Starch and sucrose metabolism - Escherichia coli O127:H6 E2348/69 (EPEC)
KEGG pathway ecg00500
Organism: Escherichia coli O127:H6 E2348/69 (EPEC) (Prokaryotes > Bacteria > Enterobacteria > Escherichia)
Projected from a reference pathway through KEGG orthologs, so not all of it need apply to this organism.
Class: Metabolism > Carbohydrate metabolism

[Glycogen biosynthesis, glucose-1P => glycogen/starch (module M00854, complete in this genome)]
(1) D-Glucose 1-phosphate => UDP-glucose. UTP + D-Glucose 1-phosphate <=> Diphosphate + UDP-glucose (R00289, EC 2.7.7.9). Catalysed by UTP--glucose-1-phosphate uridylyltransferase: galU (E2348C_1363), galF (E2348C_2183).
(2) UDP-glucose => Amylose. Reaction R00292. No gene is listed for this step.
(3) From the substrate of step 1: D-Glucose 1-phosphate => ADP-glucose. ATP + D-Glucose 1-phosphate <=> Diphosphate + ADP-glucose (R00948, EC 2.7.7.27). Catalysed by glucose-1-phosphate adenylyltransferase: glgC (E2348C_3676).
(4) ADP-glucose => Amylose. ADP-glucose + Amylose <=> ADP + Amylose (R02421, EC 2.4.1.21). Catalysed by starch synthase: glgA (E2348C_3675).
(5) Amylose <=> Starch (R02110, EC 2.4.1.18). Catalysed by 1,4-alpha-glucan branching enzyme: glgB (E2348C_3678).

[Glycogen degradation, glycogen => glucose-6P (module M00855, complete in this genome)]
(1) Starch => D-Glucose 1-phosphate. Starch + Orthophosphate <=> Amylose + D-Glucose 1-phosphate (R02111, EC 2.4.1.1). Catalysed by glycogen phosphorylase: glgP (E2348C_3674), malP (E2348C_3662); 4-alpha-glucanotransferase: malQ (E2348C_3661); glycogen debranching enzyme: glgX (E2348C_3677).
(2) D-Glucose 1-phosphate <=> D-Glucose 6-phosphate (R08639, EC 5.4.2.2). Catalysed by phosphoglucomutase: pgm (E2348C_0580).

[Further reactions]
* D-Glucose => D-Glucose 6-phosphate. ATP + D-Glucose <=> ADP + D-Glucose 6-phosphate (R00299, EC 2.7.1.2). Catalysed by glucokinase: glk (E2348C_2581).
* alpha,alpha-Trehalose => D-Glucose. alpha,alpha-Trehalose + H2O <=> 2 D-Glucose (R00010, EC 3.2.1.28). Catalysed by alpha,alpha-trehalase: treA (E2348C_1321), treF (E2348C_3761).
* beta-D-Glucose 1-phosphate <=> D-Glucose 6-phosphate (R11310, EC 5.4.2.6). Catalysed by beta-phosphoglucomutase: ycjU (E2348C_1510).
* D-Glucose 6-phosphate <=> D-Fructose 6-phosphate (R00771, EC 5.3.1.9). Catalysed by glucose-6-phosphate isomerase: pgi (E2348C_4340).
* UDP-glucose + D-Glucose 6-phosphate => alpha,alpha'-Trehalose 6-phosphate. UDP-glucose + alpha-D-Glucose 6-phosphate <=> UDP + alpha,alpha'-Trehalose 6-phosphate (R02737, EC 2.4.1.15). Catalysed by trehalose 6-phosphate synthase: otsA (E2348C_2017).
* alpha,alpha'-Trehalose 6-phosphate => D-Glucose + D-Glucose 6-phosphate. H2O + alpha,alpha'-Trehalose 6-phosphate <=> D-Glucose + D-Glucose 6-phosphate (R00837, EC 3.2.1.93). Catalysed by trehalose-6-phosphate hydrolase: treC (E2348C_4565).
* alpha,alpha'-Trehalose 6-phosphate => alpha,alpha-Trehalose. alpha,alpha'-Trehalose 6-phosphate + H2O <=> alpha,alpha-Trehalose + Orthophosphate (R02778, EC 3.1.3.12). Catalysed by trehalose 6-phosphate phosphatase: otsB (E2348C_2018).
* alpha,alpha-Trehalose => alpha,alpha'-Trehalose 6-phosphate. alpha,alpha-Trehalose + Protein N(pi)-phospho-L-histidine <=> alpha,alpha'-Trehalose 6-phosphate + Protein histidine (R02780, EC 2.7.1.201). Catalysed by sugar PTS system EIIA component: crr (E2348C_2603); trehalose PTS system EIIBC or EIIBCA component: treB (E2348C_4566).
* Cellobiose => D-Glucose. Cellobiose + H2O <=> 2 D-Glucose (R00306, EC 3.2.1.21). Catalysed by beta-glucosidase: bglX (E2348C_2279).
* Cellobiose => 6-Phospho-beta-D-glucosyl-(1,4)-D-glucose. Protein N(pi)-phospho-L-histidine + Cellobiose <=> Protein histidine + 6-Phospho-beta-D-glucosyl-(1,4)-D-glucose (R11172, EC 2.7.1.205). Catalysed by cellobiose PTS system EIIA component: chbA (E2348C_1864); cellobiose PTS system EIIB component: chbB (E2348C_1866); cellobiose PTS system EIIC component: chbC (E2348C_1865).
* 6-Phospho-beta-D-glucosyl-(1,4)-D-glucose => D-Glucose 6-phosphate + D-Glucose. 6-Phospho-beta-D-glucosyl-(1,4)-D-glucose + H2O <=> D-Glucose + D-Glucose 6-phosphate (R00839, EC 3.2.1.86). Catalysed by 6-phospho-beta-glucosidase: chbF (E2348C_1862); 6-phospho-beta-glucosidase: bglA (E2348C_3154), bglB (E2348C_4031).
* Cellodextrin => Cellobiose + D-Glucose. Cellodextrin + (n-2) H2O <=> (n-2) D-Glucose + Cellobiose (R02887, EC 3.2.1.21). Catalysed by beta-glucosidase: bglX.
* Starch <=> Dextrin + Maltose (R02112, EC 3.2.1.1). Catalysed by alpha-amylase: malS (E2348C_3823), amyA (E2348C_2045).
* Maltose => D-Glucose. Maltose + H2O <=> 2 D-Glucose (R00028, EC 3.2.1.20). Catalysed by alpha-glucosidase: malZ (E2348C_0338).
* Maltose => Maltose 6'-phosphate. Protein N(pi)-phospho-L-histidine + Maltose <=> Protein histidine + Maltose 6'-phosphate (R04111, EC 2.7.1.208). Catalysed by sugar PTS system EIIA component: crr; maltose/glucose PTS system EIICB component: malX (E2348C_1706).
* Maltose => D-Glucose + Amylose. Amylose + n D-Glucose <=> n Maltose (R05196, EC 2.4.1.25). Catalysed by 4-alpha-glucanotransferase: malQ.
* Maltodextrin => Maltose. Maltodextrin + H2O <=> Maltose (R11262, EC 3.2.1.1). Catalysed by alpha-amylase: malS, amyA.
* Sucrose => D-Glucose + D-Fructose. Sucrose + H2O <=> D-Fructose + D-Glucose (R00801, EC 3.2.1.20, 3.2.1.26). Catalysed by alpha-glucosidase: malZ; beta-fructofuranosidase: E2348C_2556, scrB (E2348C_3042).
* D-Fructose => D-Fructose 6-phosphate. ATP + D-Fructose <=> ADP + D-Fructose 6-phosphate (R00760, EC 2.7.1.4). Catalysed by fructokinase: mak (E2348C_0330), E2348C_2555, scrK (E2348C_3039), E2348C_3921.
* Sucrose => Sucrose 6-phosphate. Sucrose + Protein N(pi)-phospho-L-histidine <=> Sucrose 6-phosphate + Protein histidine (R00811, EC 2.7.1.211). Catalysed by sucrose PTS system EIIBCA or EIIBC component: scrA (E2348C_3041).
* Sucrose 6-phosphate => D-Fructose + D-Glucose 6-phosphate. Sucrose 6-phosphate + H2O <=> D-Fructose + D-Glucose 6-phosphate (R03921, EC 3.2.1.26). Catalysed by beta-fructofuranosidase: E2348C_2556, scrB.
* UDP-glucose => Cellulose. UDP-glucose + Cellulose <=> UDP + Cellulose (R02889, EC 2.4.1.12). Catalysed by cellulose synthase (UDP-forming): bcsA (E2348C_3775).
* beta-D-Glucoside => D-Glucose. beta-D-Glucoside + H2O <=> D-Glucose + ROH (R03527, EC 3.2.1.21). Catalysed by beta-glucosidase: bglX.

[Modules complete in this genome]
* Glycogen degradation, glycogen => glucose-6P (M00855)
* Glycogen biosynthesis, glucose-1P => glycogen/starch (M00854)
